O-glycan degradation in Salmonella enterica subsp enterica serovar Newport str CVM 22513
Subsystem of AGORA2 Salmonella enterica subsp enterica serovar Newport str CVM 22513, a genome-scale metabolic model of Salmonella enterica subsp enterica serovar Newport str CVM 22513, version 2.01. It holds 5 reactions and 3 genes.

reaction | equation | compartment | EC | gene rule | PMID
GD1b synthase | CMP-N-acetyl-beta-neuraminate(2-) + ganglioside GM1 <-> CMP + GD1b + proton | cytosol | - | SEEN513_RS14720 or WP_000348076.1 | -
GD2 synthase | N-Acetyl-D-galactosaminyl-1,4-beta-N-acetylneuraminyl-2,3-alpha-D- galactosyl-1,4-beta-D-glucosylceramide + CMP-N-acetyl-beta-neuraminate(2-) <-> CMP + GD2 + proton | cytosol | - | SEEN513_RS14720 or WP_000348076.1 | -
GQ1 synthase | CMP-N-acetyl-beta-neuraminate(2-) + GT1a <-> CMP + GQ1 + proton | cytosol | - | WP_000348076.1 or SEEN513_RS14720 | -
GT1b synthase | CMP-N-acetyl-beta-neuraminate(2-) + N-acetylneuraminosyl-D-galactosyl-N-acetyl-D-galactosaminyl-(N-acetylneuraminosyl)-D-galactosyl-D-glucosylceramide dianion <-> CMP + GT1b + proton | cytosol | - | WP_000348076.1 or SEEN513_RS14720 | -
Sialidase, Cytosol (Neu2) | GT1b + Water -> N-acetylneuraminate + GD1b | cytosol | - | SEEN513_RS21490 | -

Genes: SEEN513_RS14720, WP_000348076.1, SEEN513_RS21490